# Penicillin and cephalosporin biosynthesis - Rhizobium sp. 11515TR
KEGG pathway rhr00311
Organism: Rhizobium sp. 11515TR (Prokaryotes > Bacteria > Alphaproteobacteria > Rhizobium)
Genes are placed on KEGG's reference pathway by orthology. The organism may not use every step.
Class: Metabolism > Biosynthesis of other secondary metabolites

[Reactions]
* Cephalosporin C => Deacetylcephalosporin C. Cephalosporin C + H2O <=> Deacetylcephalosporin C + Acetate (R03062, EC 3.1.1.41). Catalysed by cephalosporin-C deacetylase: CKA34_20265.
* Penicillin => Penicilloic acid. Penicillin + H2O <=> Penicilloic acid (R06363, EC 3.5.2.6). Catalysed by beta-lactamase class A: CKA34_08395, CKA34_21945.
